Organism: Escherichia coli
Category: Metabolite Pathway / Metabolic

## Summary
Phospholipids are membrane components in E. coli. The major phospholipids of E. coli are phosphatidylethanolamine, phosphatidylglycerol, and cardiolipin. All phospholipids contain sn-glycerol-3-phosphate esterified with fatty acids at the sn-1 and sn-2 positions. The reaction starts from a glycerone phosphate (dihydroxyacetone phosphate) produced in glycolysis. The glycerone phosphate is transformed into an sn-glycerol 3-phosphate (glycerol 3 phosphate) by NADPH-driven glycerol-3-phosphate dehydrogenase. sn-Glycerol 3-phosphate is transformed to a 1-acyl-sn-glycerol 3-phosphate (lysophosphatidic acid). This can be achieved by an sn-glycerol-3-phosphate acyltransferase that interacts either with a long-chain acyl-CoA or with an acyl-[acp]. The 1-acyl-sn-glycerol 3-phosphate is transformed into a 1,2-diacyl-sn-glycerol 3-phosphate (phosphatidic acid) through a 1-acylglycerol-3-phosphate O-acyltransferase. This compound is then converted into a CPD-diacylglycerol through a CTP phosphatidate cytididyltransferase. CPD-diacylglycerol can be transformed either into an L-1-phosphatidylserine or an L-1-phosphatidylglycerol-phosphate through a phosphatidylserine synthase or a phosphatidylglycerophosphate synthase, respectively. The L-1-phosphatidylserine transforms into L-1-phosphatidylethanolamine through a phosphatidylserine decarboxylase. On the other hand, L-1-phosphatidylglycerol-phosphate gets transformed into an L-1-phosphatidyl-glycerol through a phosphatidylglycerophosphatase. These 2 products combine to produce a cardiolipin and an ethanolamine. The L-1 phosphatidyl-glycerol can also interact with cardiolipin synthase resulting in a glycerol and a cardiolipin.

## Reactions and transport
1. Dihydroxyacetone phosphate + Hydrogen Ion + NADPH => NADP + Glycerol 3-phosphate; catalysed by glycerol-3-phosphate dehydrogenase (aerobic) (gpsA); EC 1.1.1.94
2. Acyl carrier protein (acpP) + Glycerol 3-phosphate => Acyl carrier protein (acpP) + LPA(18:1(9Z)/0:0); catalysed by Glycerol-3-phosphate acyltransferase (plsB)
3. LPA(18:1(9Z)/0:0) + Stearoyl-CoA => Coenzyme A + DG(19:1(9Z)/18:1(9Z)/0:0); catalysed by 1-acyl-sn-glycerol-3-phosphate acyltransferase (plsC)
4. Cytidine triphosphate + Hydrogen Ion + DG(19:1(9Z)/18:1(9Z)/0:0) => CDP-DG(19:1(9Z)/18:1(9Z)) + Pyrophosphate; catalysed by Phosphatidate cytidylyltransferase (cdsA)
5. CDP-DG(19:1(9Z)/18:1(9Z)) + Glycerol 3-phosphate => Cytidine monophosphate + Hydrogen Ion + PGP(18:1(9Z)/18:1(9Z)); catalysed by CDP-diacylglycerol--glycerol-3-phosphate 3-phosphatidyltransferase (pgsA)
6. CDP-DG(19:1(9Z)/18:1(9Z)) + L-Serine => Cytidine monophosphate + Hydrogen Ion + PS(19:iso/18:1(9Z)); catalysed by CDP-diacylglycerol--serine O-phosphatidyltransferase (pssA)
7. Acyl carrier protein (acpP) + LPA(18:1(9Z)/0:0) => Acyl carrier protein (acpP) + DG(19:1(9Z)/18:1(9Z)/0:0); catalysed by 1-acyl-sn-glycerol-3-phosphate acyltransferase (plsC)
8. Octadecenoyl-CoA (N-C18:1CoA) + Glycerol 3-phosphate => Coenzyme A + LPA(18:1(9Z)/0:0); catalysed by Glycerol-3-phosphate acyltransferase (plsB)
9. Hydrogen Ion + PS(17:0/16:0) => PE(15:0/17:0cycw7c) + Carbon dioxide; catalysed by Phosphatidylserine decarboxylase proenzyme (psd)
10. Water + PGP(16:0/16:0) => PG(16:0/16:0) + Phosphate; catalysed by phosphatidylglycerophosphatase (pgpB, pgpA)
11. PG(16:0/16:0) + PE(15:0/17:0cycw7c) => CL(15:0cyclo/16:0/16:0/17:0cycw7c) + Ethanolamine; catalysed by cardiolipin synthase c (clsC)

## Linked pathways
glycolysis and pyruvate dehydrogenase (SMP00807)

## Proteins
1-acyl-sn-glycerol-3-phosphate acyltransferase (plsC, P26647); Glycerol-3-phosphate dehydrogenase [NAD(P)+] (gpsA, P0A6S7); Phosphatidylglycerophosphatase A (pgpA, P18200); CDP-diacylglycerol--serine O-phosphatidyltransferase (pssA, P23830); Acyl carrier protein (acpP, P0A6A8); Glycerol-3-phosphate acyltransferase (plsB, P0A7A7); CDP-diacylglycerol--glycerol-3-phosphate 3-phosphatidyltransferase (pgsA, P0ABF8); cardiolipin synthase c (clsC, P75919); Phosphatidate cytidylyltransferase (cdsA, P0ABG1); Phosphatidylserine decarboxylase proenzyme (psd, P0A8K1); Phosphatidylglycerophosphatase B (pgpB, P0A924)

## Metabolites
CDP-DG(19:1(9Z)/18:1(9Z)); CL(15:0cyclo/16:0/16:0/17:0cycw7c); Carbon dioxide; Coenzyme A; Cytidine monophosphate; Cytidine triphosphate; DG(19:1(9Z)/18:1(9Z)/0:0); Dihydroxyacetone phosphate; Ethanolamine; Glycerol 3-phosphate; Hydrogen Ion; L-Serine; LPA(18:1(9Z)/0:0); NADP; NADPH; Octadecenoyl-CoA (N-C18:1CoA); PE(15:0/17:0cycw7c); PG(16:0/16:0); PGP(16:0/16:0); PGP(18:1(9Z)/18:1(9Z)); PS(17:0/16:0); PS(19:iso/18:1(9Z)); Phosphate; Pyrophosphate; Stearoyl-CoA; Water

## References
PMID 26443744, PMID 8041620, PMID 9278503, PMID 16738553, PMID 10074094, PMID 6251087, PMID 6997313, PMID 1557036, PMID 2995358, PMID 2002065, PMID 9205837, PMID 3042771, PMID 7610040, PMID 3003065, PMID 8195097, PMID 9097040, PMID 2846511, PMID 8940025

Pathway: Phospholipid Biosynthesis CL(15:0cycw5/16:0/16:0/17:0cycw7) (SMP0001119, PW001103)